Path2Models BMID000000142765: D-Glutamine and D-glutamate metabolism
Organism: Corynebacterium halotolerans YIM 70093 = DSM 44683
7 reactions and 9 genes.
The model assigns no subsystems; reactions are grouped by the KEGG pathway of their KEGG reaction, so a group may be only a fragment of its pathway. Arrows are two-way because the pipeline did not curate directions.

reaction | equation | compartment | EC | gene rule | PMID
MNXR32746_i: L-Glutamine amidohydrolase | H2O + L-glutamine zwitterion <-> NH4(+) + L-glutamate | intracellular | 1.4.1.13, 1.4.7.1, 3.5.1.2, 3.5.1.38, 4.3.3.6, 6.3.5.4, 6.3.5.5 | A605_11450 or A605_09710 or A605_09925 | -
MNXR33333_i: L-Glutamate:NADP+ oxidoreductase (deaminating) | H2O + NADP(+) + L-glutamate <-> H(+) + NH4(+) + 2-oxoglutarate + NADPH | intracellular | 1.4.1.13, 1.4.1.2, 1.4.1.3, 1.4.1.4 | A605_09105 or A605_01255 or A605_01260 | -
MNXR32818_i: L-glutamate:NAD+ oxidoreductase (deaminating) | H2O + NAD(+) + L-glutamate <-> H(+) + NADH(2-) + NH4(+) + 2-oxoglutarate | intracellular | 1.4.1.2, 1.4.1.3, 1.4.1.4 | A605_09105 or A605_01255 or A605_01260 | -
MNXR6613_i: D-Glutamine amidohydrolase | NH4(+) + D-glutamate <-> D-glutamine + H2O | intracellular | 3.5.1.2, 3.5.1.35, 3.5.1.38 | A605_11450 | -
MNXR31606_i: glutamate racemase | L-glutamate <-> D-glutamate | intracellular | 5.1.1.3 | A605_11565 | -
MNXR5205_i: UDP-N-acetylmuramoyl-L-alanine:D-glutamate ligase(ADP-forming) | H(+) + ADP + phosphate + UDP-N-acetylmuramoyl-L-alanyl-D-glutamate(4-) <-> UDP-N-acetylmuramoyl-L-alaninate(3-) + ATP + D-glutamate | intracellular | 6.3.2.9 | A605_09470 | -
MNXR55986_i: UDP-N-acetylmuramate:L-alanine ligase (ADP-forming) | H(+) + UDP-N-acetylmuramoyl-L-alaninate(3-) + ADP + phosphate <-> ATP + L-alanine zwitterion + UDP-N-acetyl-alpha-D-muramate | intracellular | 6.3.2.8 | A605_09455 | -